BH (cumbof/muODE): PWY-8187
Organism: an organism or community that the file does not name
8 reactions and 2 genes.

1. L-Arginine iminohydrolase, EC 3.5.3.6
   H2O + L-Arginine -> NH3 + Citrulline  (cytosol)

2. Carbamoyl-phosphate:L-ornithine carbamoyltransferase, EC 2.1.3.3
   Carbamoylphosphate + Ornithine -> Phosphate + H+ + Citrulline  (cytosol)
   Genes: CP136423_1_51

3. trans-4-Hydroxy-L-proline:NAD+ 5-oxidoreductase, EC 1.5.1.2
   NAD + trans-4-Hydroxy-L-proline -> 2 H+ + NADH + 3-Hydroxy-L-1-pyrroline-5-carboxylate  (cytosol)
   Genes: CP136423_1_440

4. trans-4-Hydroxy-L-proline:NADP+ 5-oxidoreductase, EC 1.5.1.2
   NADP + trans-4-Hydroxy-L-proline -> 2 H+ + NADPH + 3-Hydroxy-L-1-pyrroline-5-carboxylate  (cytosol)
   Genes: CP136423_1_440

5. L-glutamate 5-semialdehyde dehydratase (spontaneous)
   L-Glutamate5-semialdehyde -> H2O + H+ + 1-Pyrroline-5-carboxylate  (cytosol)

6. L-Proline:NAD+ 5-oxidoreductase, EC 1.5.1.2
   2 H+ + NADH + 1-Pyrroline-5-carboxylate -> NAD + L-Proline  (cytosol)
   Genes: CP136423_1_440

7. proline oxidase, EC 1.5.1.2
   L-Proline + Ubiquinone-8 -> H+ + 1-Pyrroline-5-carboxylate + Ubiquinol-8  (cytosol)
   Genes: CP136423_1_440

8. L-Proline:NADP+ 5-oxidoreductase, EC 1.5.1.2
   2 H+ + NADPH + 1-Pyrroline-5-carboxylate -> NADP + L-Proline  (cytosol)
   Genes: CP136423_1_440